A KEGG organism pathway
Organism: Lactobacillus helveticus H10 (Prokaryotes > Bacteria > Bacilli > Lactobacillus)
Genes are placed on KEGG's reference pathway by orthology. The organism may not use every step.

## Genes
* LBHH_1586: DNA ligase [K01972; EC 6.5.1.2]
* LBHH_0560: DNA polymerase I [K02335; EC 2.7.7.7]
* LBHH_1587: ATP-dependent DNA helicase PcrA [K03657; EC 5.6.2.4]
* LBHH_1704: ATP-dependent helicase [K03657; EC 5.6.2.4]
* LBHH_1049: Excinuclease ABC subunit A-like protein [K03701]
* LBHH_1431: Excision endonuclease subunit UvrA [K03701]
* LBHH_1432: Excision endonuclease subunit UvrB [K03702]
* uvrC (LBHH_1163): Excision endonuclease subunit UvrC [K03703]
* LBHH_0258: Transcriptional repair coupling factor [K03723; EC 5.6.2.4]

This pathway is Nucleotide excision repair - Lactobacillus helveticus H10.
KEGG pathway lhl03420
Class: Genetic Information Processing > Replication and repair

Nucleotide excision repair (NER) is a mechanism to recognize and repair bulky DNA damage caused by compounds, environmental carcinogens, and exposure to UV-light. In humans hereditary defects in the NER pathway are linked to at least three diseases: xeroderma pigmentosum (XP), Cockayne syndrome (CS), and trichothiodystrophy (TTD). The repair of damaged DNA involves at least 30 polypeptides within two different sub-pathways of NER known as transcription-coupled repair (TCR-NER) and global genome repair (GGR-NER). TCR refers to the expedited repair of lesions located in the actively transcribed strand of genes by RNA polymerase II (RNAP II). In GGR-NER the first step of damage recognition involves XPC-hHR23B complex together with XPE complex (in prokaryotes, uvrAB complex). The following steps of GGR-NER and TCR-NER are similar.
